Model Exported from COBRA Toolbox (beggi9/ElAA4): Anaplerotic Reactions
Organism: an organism or community that the file does not name
4 reactions and 6 genes.

reaction | equation | compartment | EC | gene rule | PMID
Isocitrate lyase | Isocitrate -> Succinate + Glyoxylate | cytoplasm | 4.1.3.1 | COBRAProtein793 [BUE86_RS13115] | -
Malate synthase | H2O + Acetyl-CoA + Glyoxylate -> H+ + CoA + L-Malate | cytoplasm | 2.3.3.9 | COBRAProtein862 [BUE86_RS13120] | -
Malic enzyme (NAD) | NAD+ + L-Malate -> NADH + Pyruvate + CO2 | cytoplasm | 1.1.1.38, 1.1.1.39 | COBRAProtein886 [BUE86_RS02890] | -
Inorganic diphosphatase | H2O + Diphosphate -> H+ + 2 Phosphate | cytoplasm | 3.6.1.1 | COBRAProtein996 [BUE86_RS19315] or COBRAProtein1090 [BUE86_RS20600] or COBRAProtein1089 [BUE86_RS12105] | -

Genes: COBRAProtein793, COBRAProtein862, COBRAProtein886, COBRAProtein996, COBRAProtein1090, COBRAProtein1089